Lipopolysaccharide biosynthesis in an organism or community that the file does not name
Subsystem of bin22.mdl (vicru93/Community-scale-metabolic-modelling-in-AD), a genome-scale metabolic model of an organism or community that the file does not name. It holds 12 reactions and 2 genes.
The model file names no subsystems; reactions are grouped by the subsystem or pathway that their identifiers have in BiGG, VMH, KEGG or MetaCyc, so a group may be only a fragment of its pathway.

- UDP-N-acetylglucosamine + H+ + HMA => UDP-3-O-(beta-hydroxymyristoyl)-N-acetylglucosamine + ACP in the cytosol. (R)-3-Hydroxytetradecanoly-[acyl-carrier-protein]:UDP-N-acetyl-glucosamine 3-O-(3-hydroxytetradecanoyl)transferase (EC 2.3.1.129), encoded by bin22.fa_assembly.RAST.CDS.1546_mRNA and bin22.fa_assembly.RAST.CDS.1546. Rhea 13928, 13926; KEGG R04567; MetaNetX MNXR105028.
- H2O + UDP-3-O-(beta-hydroxymyristoyl)-N-acetylglucosamine => Acetate + UDP-3-O-(beta-hydroxymyristoyl)-D-glucosamine in the cytosol. UDP-3-O-[(3R)-3-hydroxymyristoyl]-N-acetylglucosamine amidohydrolase (EC 3.5.1.108), no gene assigned. Rhea 25212, 25210; KEGG R04587; MetaNetX MNXR105110, MNXR142041.
- UDP-3-O-(beta-hydroxymyristoyl)-D-glucosamine + HMA => UDP-2,3-bis(3-hydroxytetradecanoyl)glucosamine + ACP in the cytosol. (3R)-3-hydroxymyristoyl-[acyl-carrier protein]:UDP-3-O-[(3R)-3-hydroxymyristoyl]-alpha-D-glucosamine N-acetyltransferase (EC 2.3.1.191), no gene assigned. Rhea 17818, 17820; KEGG R04550; MetaNetX MNXR138889, MNXR142219.
- UDP-2,3-bis(3-hydroxytetradecanoyl)glucosamine + Lipid X => UDP + Lipid A disaccharide in the cytosol. UDP-2,3-bis(3-hydroxytetradecanoyl)glucosamine:2,3-bis-(3-hydroxytetradecanoyl)-alpha-D-glucosaminyl-1-phosphate 2,3-bis(3-hydroxytetradecanoyl)-glucosaminyltransferase (EC 2.4.1.182), no gene assigned. Rhea 22671, 22669; KEGG R04606; MetaNetX MNXR101119.
- Lipid A disaccharide + ATP => Lipid IV(A) + ADP + H+ in the cytosol. ATP:2,3,2',3'-tetrakis(3-hydroxytetradecanoyl)-D-glucosaminyl-beta-D-1,6-glucosaminyl-alpha-phosphate 4-O'-phosphotransferase (EC 2.7.1.130), no gene assigned. Rhea 20701, 20703; KEGG R04657; MetaNetX MNXR104762.
- CMP-KDO + Lipid IV(A) => CMP + H+ + KDO-lipid IV(A) in the cytosol. CMP-3-deoxy-D-manno-oct-2-ulosonate:lipid IVA 3-deoxy-D-manno-oct-2-ulosonate transferase (EC 2.4.99.12), no gene assigned. Rhea 28067, 28069; KEGG R04658; MetaNetX MNXR101683.
- KDO-lipid IV(A) + CMP-KDO => CMP + H+ + kdo2-lipid iva in the cytosol. CMP-3-deoxy-D-manno-oct-2-ulosonate:(KDO)-lipid IVA 3-deoxy-D-manno-oct-2-ulosonate transferase (EC 2.4.99.13), no gene assigned. Rhea 28065, 28063; KEGG R06285, R05074; MetaNetX MNXR101684.
- kdo2-lipid iva + Dodecanoyl-ACP => Lauroyl-KDO2-lipid IV(A) + ACP in the cytosol. Endotoxin Synthesis (lauroyl transferase) (EC 2.3.1.-, 2.3.1.241), no gene assigned. Rhea 28445, 28443; KEGG R05146; MetaNetX MNXR116017, MNXR109353.
- H2O + UDP-2,3-bis(3-hydroxytetradecanoyl)glucosamine => 2 H+ + UMP + Lipid X in the cytosol. UDP-2,3-bis[(3R)-3-hydroxymyristoyl]-alpha-D-glucosamine 2,3-bis[(3R)-3-hydroxymyristoyl]-beta-D-glucosaminyl 1-phosphate phosphohydrolase (EC 3.6.1.54), no gene assigned. Rhea 25216, 25214; KEGG R04549; MetaNetX MNXR105170.
- H2O + Phosphoenolpyruvate + D-Arabinose5-phosphate => 3-Deoxy-D-manno-octulosonate8-phosphate + Phosphate in the cytosol. phosphoenolpyruvate:D-arabinose-5-phosphate C-(1-carboxyvinyl)transferase (phosphate-hydrolysing, 2-carboxy-2-oxoethyl-forming) (EC 4.1.2.16, 2.5.1.55), no gene assigned. Rhea 14054, 14056; KEGG R03254; MetaNetX MNXR100934.
- H2O + 3-Deoxy-D-manno-octulosonate8-phosphate => KDO + Phosphate in the cytosol. 3-Deoxy-D-manno-octulosonate-8-phosphate 8-phosphohydrolase (EC 3.1.3.45), no gene assigned. Rhea 11501, 11503; KEGG R03350; MetaNetX MNXR108110, MNXR100933.
- CTP + KDO => CMP-KDO + PPi + H+ in the cytosol. CTP:3-deoxy-D-manno-octulosonate cytidylyltransferase (EC 2.7.7.38), no gene assigned. Rhea 23451, 23449; KEGG R03351; MetaNetX MNXR108111.